model_updatedBiggDatabase (BioSystemsUM/bit-analysis): Reactions with no subsystem (part 3 of 6)
Organism: Mycobacterium tuberculosis H37Rv
845 reactions and 493 genes.

260. 6.0h c+4hbzcoa c+fdxr 42 c→h2o c+benzcoa c+fdxo 42 c
   6 h c H+ + fdxr 42 c Ferredoxin (reduced form 4:2) + 4hbzcoa c 4 hydroxybenoyl CoA C28H36N7O18P3S => fdxo 42 c Ferredoxin (oxidized form 4:2) + benzcoa c Benzoyl-CoA + h2o c H2O H2O  (cytosol)

261. coa c+4.0h c+sbzcoa c⇌succoa c+benzcoa c
   sbzcoa c O-Succinylbenzoyl-CoA + 4 h c H+ + coa c Coenzyme A <=> benzcoa c Benzoyl-CoA + succoa c Succinyl-CoA  (cytosol)

262. h2o c+succoa c+thdp c→coa c+sl2a6o c, EC 2.3.1.117
   thdp c 2,3,4,5-Tetrahydrodipicolinate + succoa c Succinyl-CoA + h2o c H2O H2O => sl2a6o c N-Succinyl-2-L-amino-6-oxoheptanedioate + coa c Coenzyme A  (cytosol)

263. atp c+coa c+h c+hdec c→amp c+ppi c+palmcoa c
   h c H+ + hdec_c_Hexadecanoic acid + atp c ATP C10H12N5O13P3 + coa c Coenzyme A => amp c AMP C10H12N5O7P + palmcoa c Palmitoyl-CoA + ppi c Diphosphate  (cytosol)
   Genes: fadD15

264. ac c+atp c+coa c→accoa c+amp c+ppi c, EC 6.2.1.1
   ac c Acetate + atp c ATP C10H12N5O13P3 + coa c Coenzyme A => amp c AMP C10H12N5O7P + accoa c Acetyl-CoA + ppi c Diphosphate  (cytosol)
   Genes: mbtA or fadD14 or acs or fadD5 or fadD10 or fadD19 or fadD2 or fadD35 or fadD13

265. accoa c+h2o c+oaa c→cit c+coa c+h c, EC 2.3.3.3, 2.3.3.1, 2.3.3.16
   accoa c Acetyl-CoA + oaa c Oxaloacetate + h2o c H2O H2O => h c H+ + cit c Citrate + coa c Coenzyme A  (cytosol)
   Genes: citA or prpC or gltA2

266. cit c⇌acon C c+h2o c, EC 4.2.1.3
   cit c Citrate <=> acon C c Cis-Aconitate + h2o c H2O H2O  (cytosol)
   Genes: acn

267. acon C c+h2o c⇌icit c, EC 4.2.1.3
   acon C c Cis-Aconitate + h2o c H2O H2O <=> icit c Isocitrate  (cytosol)
   Genes: acn

268. coa c+nad c+pyr c→accoa c+co2 c+nadh c, EC 1.2.4.1, 1.2.1.51, 1.8.1.4, 2.3.1.12
   nad c Nicotinamide adenine dinucleotide + pyr c Pyruvate + coa c Coenzyme A => accoa c Acetyl-CoA + nadh c Nicotinamide adenine dinucleotide - reduced + co2 c CO2 CO2  (cytosol)
   Genes: bkdC or sthA or lpdA or Rv0794c or mtr or lpdC

269. 2.0accoa c⇌aacoa c+coa c, EC 2.3.1.9
   2 accoa c Acetyl-CoA <=> aacoa c Acetoacetyl-CoA + coa c Coenzyme A  (cytosol)
   Genes: ltp1 or fadA6 or fadA5 or Rv0859 or fadA4 or fadA2 or fadA3

270. acac c+succoa c⇌aacoa c+succ c, EC 2.8.3.5
   succoa c Succinyl-CoA + acac c Acetoacetate <=> succ c Succinate + aacoa c Acetoacetyl-CoA  (cytosol)

271. aacoa c+h c+nadh c⇌3hbcoa c+nad c, EC 1.1.1.35
   h c H+ + nadh c Nicotinamide adenine dinucleotide - reduced + aacoa c Acetoacetyl-CoA <=> 3hbcoa c (S)-3-Hydroxybutanoyl-CoA + nad c Nicotinamide adenine dinucleotide  (cytosol)
   Genes: fadB2 or fadB3

272. h2o c+2.0nad c+uacmam c→3.0h c+2.0nadh c+uacmamu c, EC 1.1.1.336
   uacmam c UDP-N-acetyl-D-mannosamine + 2 nad c Nicotinamide adenine dinucleotide + h2o c H2O H2O => 3 h c H+ + 2 nadh c Nicotinamide adenine dinucleotide - reduced + uacmamu c UDP-N-acetyl-D-mannosaminouronate  (cytosol)
   Genes: udgA

273. h c+ps160 c→co2 c+pe160 c, EC 4.1.1.65
   ps160 c Phosphatidylserine (dihexadecanoyl, n-C16:0) + h c H+ => pe160 c Phosphatidylethanolamine (dihexadecanoyl, n-C16:0) + co2 c CO2 CO2  (cytosol)
   Genes: psd

274. 2.0h c+pyr c+thmpp c→co2 c+2hetdp c
   2 h c H+ + pyr c Pyruvate + thmpp c Thiamine diphosphate => co2 c CO2 CO2 + 2hetdp_c_2-(alpha-Hydroxyethyl)thiamine diphosphate  (cytosol)

275. pyr c+2hetdp c→alac S c+h c+thmpp c
   2hetdp_c_2-(alpha-Hydroxyethyl)thiamine diphosphate + pyr c Pyruvate => h c H+ + thmpp c Thiamine diphosphate + alac S c (S)-2-Acetolactate  (cytosol)

276. dttp c+g1p c+h c→dtdpglu c+ppi c, EC 2.7.7.24
   h c H+ + g1p c D-Glucose 1-phosphate + dttp c DTTP C10H13N2O14P3 => ppi c Diphosphate + dtdpglu c DTDPglucose  (cytosol)
   Genes: rmlA or manB

277. dtdpglu c→dtdp4d6dg c+h2o c, EC 4.2.1.46
   dtdpglu c DTDPglucose => dtdp4d6dg c DTDP-4-dehydro-6-deoxy-D-glucose + h2o c H2O H2O  (cytosol)
   Genes: galE1 or rmlB or galE2 or Rv3784 or gca

278. dtdp4d6dg c→dtdp4d6dm c, EC 5.1.3.13
   dtdp4d6dg c DTDP-4-dehydro-6-deoxy-D-glucose => dtdp4d6dm c DTDP-4-dehydro-6-deoxy-L-mannose  (cytosol)
   Genes: rmlC

279. dtdp4d6dm c+h c+nadph c→dtdprmn c+nadp c, EC 1.1.1.133
   dtdp4d6dm c DTDP-4-dehydro-6-deoxy-L-mannose + h c H+ + nadph c Nicotinamide adenine dinucleotide phosphate - reduced => nadp c Nicotinamide adenine dinucleotide phosphate + dtdprmn c DTDP-L-rhamnose  (cytosol)
   Genes: rmlD

280. nadp c+glc bD c⇌h c+nadph c+15gl c
   nadp c Nicotinamide adenine dinucleotide phosphate + glc bD c D-Glucose <=> h c H+ + nadph c Nicotinamide adenine dinucleotide phosphate - reduced + 15gl c D-Glucono-1,5-lactone  (cytosol)
   Genes: fabG2 or Rv2857c or fabG1 or Rv1928c or Rv0927c or Rv0687 or Rv3549c or Rv2766c or Rv0769

281. h c+nadh c+toctd2eACP c→nad c+ocdcaACP c, EC 1.3.1.9
   h c H+ + nadh c Nicotinamide adenine dinucleotide - reduced + toctd2eACP c Trans-octadec-2-enoyl-[acyl-carrier protein] => nad c Nicotinamide adenine dinucleotide + ocdcaACP c Octadecanoyl-ACP (n-C18:0ACP)  (cytosol)
   Genes: Rv3530c or Rv0769 or inhA

282. 3c2hmp c+nad c→3c4mop c+h c+nadh c, EC 1.1.1.85
   3c2hmp c 3-Carboxy-2-hydroxy-4-methylpentanoate + nad c Nicotinamide adenine dinucleotide => h c H+ + nadh c Nicotinamide adenine dinucleotide - reduced + 3c4mop c 3-Carboxy-4-methyl-2-oxopentanoate  (cytosol)
   Genes: leuB

283. 3c4mop c+h c→4mop c+co2 c, EC 1.1.1.85
   h c H+ + 3c4mop c 3-Carboxy-4-methyl-2-oxopentanoate => co2 c CO2 CO2 + 4mop c 4-Methyl-2-oxopentanoate  (cytosol)

284. h c+nadph c+o2 c+zcarote c→2.0h2o c+nadp c+neuspn c
   h c H+ + nadph c Nicotinamide adenine dinucleotide phosphate - reduced + o2 c O2 O2 + zcarote c Zeta-Carotene => neuspn c Neurosporene + nadp c Nicotinamide adenine dinucleotide phosphate + 2 h2o c H2O H2O  (cytosol)

285. aspsa c+nadp c+pi c⇌4pasp c+h c+nadph c, EC 1.2.1.11
   pi c Phosphate + nadp c Nicotinamide adenine dinucleotide phosphate + aspsa c L-Aspartate 4-semialdehyde <=> 4pasp c 4-Phospho-L-aspartate + h c H+ + nadph c Nicotinamide adenine dinucleotide phosphate - reduced  (cytosol)
   Genes: asd

286. asp L c+atp c⇌4pasp c+adp c, EC 2.7.2.4
   asp L c L-Aspartate + atp c ATP C10H12N5O13P3 <=> 4pasp c 4-Phospho-L-aspartate + adp c ADP C10H12N5O10P2  (cytosol)
   Genes: ask

287. 4.0h c+uppg3 c→4.0co2 c+cpppg3 c, EC 4.1.1.37
   4 h c H+ + uppg3 c Uroporphyrinogen III => 4 co2 c CO2 CO2 + cpppg3 c Coproporphyrinogen III  (cytosol)
   Genes: hemE

288. 2.0amet c+cpppg3 c→2.0co2 c+2.0dad 5 c+2.0met L c+pppg9 c, EC 1.3.98.3, 1.3.99.22
   cpppg3 c Coproporphyrinogen III + 2 amet c S-Adenosyl-L-methionine => 2 co2 c CO2 CO2 + 2 met L c L-Methionine + 2 dad 5 c 5'-Deoxyadenosine + pppg9 c Protoporphyrinogen IX  (cytosol)
   Genes: hemN

289. atp c+h2o c+met L c→amet c+pi c+ppi c, EC 2.5.1.6
   met L c L-Methionine + atp c ATP C10H12N5O13P3 + h2o c H2O H2O => pi c Phosphate + ppi c Diphosphate + amet c S-Adenosyl-L-methionine  (cytosol)
   Genes: metK

290. 2fe2s c+amet c+dtbt c→2fe1s c+btn c+dad 5 c+h c+met L c
   2fe2s c [2Fe-2S] iron-sulfur cluster + dtbt c Dethiobiotin + amet c S-Adenosyl-L-methionine => h c H+ + btn c Biotin + met L c L-Methionine + 2fe1s c [2Fe-1S] desulfurated iron-sulfur cluster + dad 5 c 5'-Deoxyadenosine  (cytosol)
   Genes: bioB

291. h c+nadph c+tddec2eACP c→ddcaACP c+nadp c, EC 2.3.1.86
   h c H+ + nadph c Nicotinamide adenine dinucleotide phosphate - reduced + tddec2eACP c Trans-Dodec-2-enoyl-[acyl-carrier protein] => nadp c Nicotinamide adenine dinucleotide phosphate + ddcaACP c Dodecanoyl-ACP (n-C12:0ACP)  (cytosol)
   Genes: Rv2857c or fabG1 or Rv1928c or Rv3530c or Rv0687 or Rv3549c or Rv0769 or inhA

292. ddcaACP c+h c+malACP c→3omrsACP c+ACP c+co2 c, EC 2.3.1.86
   h c H+ + malACP c Malonyl-[acyl-carrier protein] + ddcaACP c Dodecanoyl-ACP (n-C12:0ACP) => co2 c CO2 CO2 + ACP c Acyl carrier protein + 3omrsACP c 3-Oxotetradecanoyl-[acyl-carrier protein]  (cytosol)
   Genes: kasA or kasB or mbtC or pks3 or pks15 or fabH

293. glyald c+h c+nadph c⇌glyc c+nadp c, EC 1.1.1.72, 1.1.1.2, 1.1.1.21, 1.1.1.372
   h c H+ + nadph c Nicotinamide adenine dinucleotide phosphate - reduced + glyald c D-Glyceraldehyde <=> glyc c Glycerol + nadp c Nicotinamide adenine dinucleotide phosphate  (cytosol)
   Genes: Rv2298 or Rv2971

294. atp c+glyc c→adp c+glyc3p c+h c, EC 2.7.1.30
   glyc c Glycerol + atp c ATP C10H12N5O13P3 => adp c ADP C10H12N5O10P2 + h c H+ + glyc3p c Glycerol 3-phosphate  (cytosol)
   Genes: glpK

295. glyc3p c+cdp12dgr1819Z160 c→cmp c+h c+pgp1819Z160 c
   glyc3p c Glycerol 3-phosphate + cdp12dgr1819Z160 c CDP-1-(11Z)-octadecenoyl,2-hexadecanoyl-sn-glycerol => h c H+ + cmp c CMP C9H12N3O8P + pgp1819Z160 c Phosphatidylglycerophosphate (1-(9Z)-octadecenoyl,2-hexadecanoyl, 18:1(9Z)/16:0)  (cytosol)
   Genes: pgsA3

296. histd c+nad c⇌h c+nadh c+histda c
   histd c L-Histidinol + nad c Nicotinamide adenine dinucleotide <=> h c H+ + nadh c Nicotinamide adenine dinucleotide - reduced + histda c L-histidinal  (cytosol)
   Genes: hisD

297. nad c+udpgalur c⇌2.0h c+nadh c+udpglcur c
   nad c Nicotinamide adenine dinucleotide + udpgalur c UDPgalacturonate <=> 2 h c H+ + nadh c Nicotinamide adenine dinucleotide - reduced + udpglcur c UDP-D-glucuronate  (cytosol)
   Genes: galE1 or galE3 or Rv3784 or gca

298. atp c+fmn c+h c→fad c+ppi c, EC 2.7.7.2
   h c H+ + fmn c FMN C17H19N4O9P + atp c ATP C10H12N5O13P3 => fad c Flavin adenine dinucleotide oxidized + ppi c Diphosphate  (cytosol)
   Genes: ribF

299. h2o c+nad c+bzal c⇌2.0h c+nadh c+bz c, EC 1.2.1.29, 1.2.1.28
   nad c Nicotinamide adenine dinucleotide + bzal c Benzaldehyde + h2o c H2O H2O <=> 2 h c H+ + nadh c Nicotinamide adenine dinucleotide - reduced + bz c Benzoate  (cytosol)
   Genes: mmsA or pcd or Rv0458 or rocA or Rv0223c or aldA or gabD2 or gabD1 or aldC

300. atp c+coa c+4.0h c+bz c→amp c+ppi c+benzcoa c, EC 6.2.1.25
   4 h c H+ + bz c Benzoate + atp c ATP C10H12N5O13P3 + coa c Coenzyme A => amp c AMP C10H12N5O7P + ppi c Diphosphate + benzcoa c Benzoyl-CoA  (cytosol)
   Genes: fadD7 or fadD6 or fadD4 or fadD17 or fadD1 or fadD19 or fadD2 or mbtA or fadD14 or fadD8 or fadD3 or fadD5 or acs or fadD35 or fadD13

301. cys L c+h c+nadph c→ala L c+h2s c+nadp c
   h c H+ + nadph c Nicotinamide adenine dinucleotide phosphate - reduced + cys L c L-Cysteine => nadp c Nicotinamide adenine dinucleotide phosphate + ala L c L-Alanine + h2s c Hydrogen sulfide  (cytosol)
   Genes: csd

302. ala L c+h2o c+nad c→h c+nadh c+nh4 c+pyr c, EC 1.4.1.1
   nad c Nicotinamide adenine dinucleotide + ala L c L-Alanine + h2o c H2O H2O => h c H+ + nadh c Nicotinamide adenine dinucleotide - reduced + pyr c Pyruvate + nh4 c Ammonium  (cytosol)
   Genes: ald

303. h c+2a3pp c→co2 c+3a2oxpp c
   h c H+ + 2a3pp c 2-Amino-3-phosphonopropanoate => co2 c CO2 CO2 + 3a2oxpp c 3-Amino-2-oxopropyl phosphate  (cytosol)

304. h c+2.0pyr c→alac S c+co2 c, EC 2.2.1.6
   h c H+ + 2 pyr c Pyruvate => co2 c CO2 CO2 + alac S c (S)-2-Acetolactate  (cytosol)

305. gly c+h c+lprot c→co2 c+samprot c
   lprot c Lipoylprotein + h c H+ + gly c Glycine => co2 c CO2 CO2 + samprot c S-Aminomethyldihydrolipoylprotein  (cytosol)

306. thf c+samprot c→mlthf c+nh3 c+dhlprot c
   thf c 5,6,7,8-Tetrahydrofolate + samprot c S-Aminomethyldihydrolipoylprotein => dhlprot c Dihydrolipolprotein + mlthf c 5,10-Methylenetetrahydrofolate + nh3 c Ammonia  (cytosol)
   Genes: gcvT

307. nad c+dhlprot c⇌h c+nadh c+lprot c
   dhlprot c Dihydrolipolprotein + nad c Nicotinamide adenine dinucleotide <=> lprot c Lipoylprotein + h c H+ + nadh c Nicotinamide adenine dinucleotide - reduced  (cytosol)
   Genes: gcvT

308. 4.0h c+iscu 2fe2s c→2fe2s c+iscu c
   4 h c H+ + iscu 2fe2s c IscU with bound [2Fe-2S] cluster => 2fe2s c [2Fe-2S] iron-sulfur cluster + iscu c IscU scaffold protein  (cytosol)

309. h c+nadh c+tddec2eACP c→ddcaACP c+nad c
   h c H+ + nadh c Nicotinamide adenine dinucleotide - reduced + tddec2eACP c Trans-Dodec-2-enoyl-[acyl-carrier protein] => nad c Nicotinamide adenine dinucleotide + ddcaACP c Dodecanoyl-ACP (n-C12:0ACP)  (cytosol)
   Genes: Rv3530c or Rv0769 or inhA

310. acald c+h2o c+nad c→ac c+2.0h c+nadh c, EC 1.2.1.5, 1.2.1.3
   acald c Acetaldehyde + nad c Nicotinamide adenine dinucleotide + h2o c H2O H2O => ac c Acetate + 2 h c H+ + nadh c Nicotinamide adenine dinucleotide - reduced  (cytosol)
   Genes: mmsA or pcd or Rv0458 or Rv0223c or aldA or gabD2 or Rv0147

311. h2s c+achms c⇌ac c+hcys L c
   achms c O Acetyl L homoserine C6H11NO4 + h2s c Hydrogen sulfide <=> ac c Acetate + hcys L c L-Homocysteine  (cytosol)
   Genes: metZ or metB or metC

312. 5mthf c+hcys L c→h c+met L c+thf c, EC 2.1.1.13
   hcys L c L-Homocysteine + 5mthf c 5-Methyltetrahydrofolate => h c H+ + met L c L-Methionine + thf c 5,6,7,8-Tetrahydrofolate  (cytosol)
   Genes: metH

313. gtp c+h c+man1p c→gdpmann c+ppi c, EC 2.7.7.13
   h c H+ + man1p c D-Mannose 1-phosphate + gtp c GTP C10H12N5O14P3 => ppi c Diphosphate + gdpmann c GDP-D-mannose  (cytosol)
   Genes: glgC or manB

314. gdpmann c→gdpddman c+h2o c, EC 4.2.1.47
   gdpmann c GDP-D-mannose => gdpddman c GDP-4-dehydro-6-deoxy-D-mannose + h2o c H2O H2O  (cytosol)
   Genes: Rv3784 or gca or gmdA

315. gdpddman c+h c+nadph c→gdpfuc c+nadp c, EC 1.1.1.271
   h c H+ + nadph c Nicotinamide adenine dinucleotide phosphate - reduced + gdpddman c GDP-4-dehydro-6-deoxy-D-mannose => nadp c Nicotinamide adenine dinucleotide phosphate + gdpfuc c GDP-L-fucose  (cytosol)
   Genes: galE1 or galE3 or Rv3784 or epiA

316. 3dhsk c+h c+nadph c⇌nadp c+skm c, EC 1.1.1.282, 1.1.1.25
   3dhsk c 3-Dehydroshikimate + h c H+ + nadph c Nicotinamide adenine dinucleotide phosphate - reduced <=> nadp c Nicotinamide adenine dinucleotide phosphate + skm c Shikimate  (cytosol)
   Genes: aroE

317. dhf c+h c+nadph c⇌nadp c+thf c, EC 1.5.1.3
   h c H+ + nadph c Nicotinamide adenine dinucleotide phosphate - reduced + dhf c 7,8-Dihydrofolate <=> nadp c Nicotinamide adenine dinucleotide phosphate + thf c 5,6,7,8-Tetrahydrofolate  (cytosol)
   Genes: folP2 or folP1 or dfrA

318. etoh c+nadp c⇌acald c+h c+nadph c, EC 1.1.1.71, 1.1.1.1, 1.1.1.2, 1.1.1.21, 1.1.1.184
   etoh c Ethanol + nadp c Nicotinamide adenine dinucleotide phosphate <=> acald c Acetaldehyde + h c H+ + nadph c Nicotinamide adenine dinucleotide phosphate - reduced  (cytosol)
   Genes: Rv2298 or Rv2971

319. acald c+h c+nadh c⇌etoh c+nad c, EC 1.1.1.71, 1.1.1.1
   acald c Acetaldehyde + h c H+ + nadh c Nicotinamide adenine dinucleotide - reduced <=> etoh c Ethanol + nad c Nicotinamide adenine dinucleotide  (cytosol)
   Genes: adhB or mscR or adhE1 or adhD

320. nad c+pdx5p c→h c+nadh c+pydx5p c
   nad c Nicotinamide adenine dinucleotide + pdx5p c Pyridoxine 5'-phosphate => pydx5p c Pyridoxal 5'-phosphate + h c H+ + nadh c Nicotinamide adenine dinucleotide - reduced  (cytosol)

321. h c+nadh c+t3c7mrseACP c→nad c+tdeACP c, EC 1.3.1.9
   h c H+ + nadh c Nicotinamide adenine dinucleotide - reduced + t3c7mrseACP c Trans-3-cis-7-myristoleoyl-[acyl-carrier protein] => tdeACP c Cis-tetradec-7-enoyl-[acyl-carrier protein] (n-C14:1) + nad c Nicotinamide adenine dinucleotide  (cytosol)
   Genes: Rv3530c or Rv0769 or inhA

322. h2o c+imp c+nad c→h c+nadh c+xmp c, EC 1.1.1.205
   imp c IMP C10H11N4O8P + nad c Nicotinamide adenine dinucleotide + h2o c H2O H2O => h c H+ + nadh c Nicotinamide adenine dinucleotide - reduced + xmp c Xanthosine 5'-phosphate  (cytosol)
   Genes: guaB1 or guaB3 or guaB2

323. 3ohodcoa c+h c+nadh c⇌3hodcoa c+nad c, EC 1.1.1.35
   h c H+ + nadh c Nicotinamide adenine dinucleotide - reduced + 3ohodcoa c 3-Oxooctadecanoyl-CoA <=> nad c Nicotinamide adenine dinucleotide + 3hodcoa c (S)-3-Hydroxyoctadecanoyl-CoA  (cytosol)
   Genes: fadB2 or fadB3

324. 3hodcoa c⇌h2o c+od2coa c, EC 4.2.1.134, 4.2.1.17
   3hodcoa c (S)-3-Hydroxyoctadecanoyl-CoA <=> od2coa c Trans-Octadec-2-enoyl-CoA + h2o c H2O H2O  (cytosol)
   Genes: echA12 or echA6 or echA7 or echA19 or echA4 or echA16 or echA1 or echA21 or echA17 or echA15 or echA2 or echA14 or echA8 or echA10 or echA11 or menB or echA5 or echA20

325. h2o c+nad c+histda c→2.0h c+his L c+nadh c
   nad c Nicotinamide adenine dinucleotide + h2o c H2O H2O + histda c L-histidinal => 2 h c H+ + nadh c Nicotinamide adenine dinucleotide - reduced + his L c L-Histidine  (cytosol)
   Genes: hisD

326. h c+sbzcoa c→h2o c+14dh2napcoa c
   sbzcoa c O-Succinylbenzoyl-CoA + h c H+ => 14dh2napcoa c 1,4-Dihydroxy-2-naphthoyl-CoA + h2o c H2O H2O  (cytosol)
   Genes: echA2 or echA12 or echA6 or echA8 or echA10 or menB or echA7 or echA11 or echA19 or echA1 or echA15

327. 3odcoa c+h c+nadh c⇌3hdcoa c+nad c, EC 1.1.1.211, 1.1.1.35
   h c H+ + nadh c Nicotinamide adenine dinucleotide - reduced + 3odcoa c 3-Oxodecanoyl-CoA <=> nad c Nicotinamide adenine dinucleotide + 3hdcoa c (S)-3-Hydroxydecanoyl-CoA  (cytosol)
   Genes: fadB2 or fadB3

328. asp L c+nad c→2.0h c+iasp c+nadh c, EC 1.4.1.21
   nad c Nicotinamide adenine dinucleotide + asp L c L-Aspartate => 2 h c H+ + nadh c Nicotinamide adenine dinucleotide - reduced + iasp c Iminoaspartate  (cytosol)
   Genes: Rv0248c or nadB or sdhA or frdA

329. h c+pyr c+lpam c→co2 c+adhlam c, EC 1.2.4.1
   h c H+ + pyr c Pyruvate + lpam_c_Lipoamide C8H15NOS2 => co2 c CO2 CO2 + adhlam c S-Acetyldihydrolipoamide  (cytosol)
   Genes: bkdB

330. hmgth c+nad c⇌Sfglutth c+h c+nadh c, EC 1.1.1.284
   nad c Nicotinamide adenine dinucleotide + hmgth c Hydroxymethylglutathione <=> Sfglutth c S-Formylglutathione + h c H+ + nadh c Nicotinamide adenine dinucleotide - reduced  (cytosol)
   Genes: Rv1895 or adhB or mscR or adhE1 or adhD

331. h c+nadph c+t3c5ddeceACP c→cddec5eACP c+nadp c, EC 1.3.1.10
   h c H+ + nadph c Nicotinamide adenine dinucleotide phosphate - reduced + t3c5ddeceACP c Trans-3-cis-5-dodecenoyl-[acyl-carrier protein] => nadp c Nicotinamide adenine dinucleotide phosphate + cddec5eACP c Cis-dodec-5-enoyl-[acyl-carrier protein] (n-C12:1)  (cytosol)
   Genes: Rv2857c or fabG1 or Rv1928c or Rv3530c or Rv0687 or Rv0769 or inhA

332. nadp c+pre6b c⇌2.0h c+nadph c+pre6a c
   pre6b c Precorrin 6B + nadp c Nicotinamide adenine dinucleotide phosphate <=> 2 h c H+ + nadph c Nicotinamide adenine dinucleotide phosphate - reduced + pre6a c Precorrin 6A  (cytosol)
   Genes: cobK

333. dctp c+h c+h2o c→dutp c+nh4 c, EC 3.5.4.13
   h c H+ + dctp c DCTP C9H12N3O13P3 + h2o c H2O H2O => dutp c DUTP C9H11N2O14P3 + nh4 c Ammonium  (cytosol)
   Genes: dcd

334. chor c+nh4 c→anth c+h c+h2o c+pyr c, EC 4.1.3.27
   chor c Chorismate + nh4 c Ammonium => anth c Anthranilate + h c H+ + pyr c Pyruvate + h2o c H2O H2O  (cytosol)

335. anth c+prpp c→ppi c+pran c, EC 2.4.2.18
   anth c Anthranilate + prpp c 5-Phospho-alpha-D-ribose 1-diphosphate => pran c N-(5-Phospho-D-ribosyl)anthranilate + ppi c Diphosphate  (cytosol)
   Genes: trpD

336. asp L c+h c→ala B c+co2 c, EC 4.1.1.15, 4.1.1.11
   h c H+ + asp L c L-Aspartate => ala B c Beta-Alanine + co2 c CO2 CO2  (cytosol)
   Genes: panD or gadB

337. ala B c+atp c+pant R c→amp c+h c+pnto R c+ppi c, EC 6.3.2.1
   ala B c Beta-Alanine + pant R c (R)-Pantoate + atp c ATP C10H12N5O13P3 => amp c AMP C10H12N5O7P + h c H+ + pnto R c (R)-Pantothenate + ppi c Diphosphate  (cytosol)
   Genes: panC

338. h c+nadph c+thex2eACP c→hexACP c+nadp c, EC 2.3.1.86
   h c H+ + nadph c Nicotinamide adenine dinucleotide phosphate - reduced + thex2eACP c Trans-Hex-2-enoyl-[acyl-carrier protein] => nadp c Nicotinamide adenine dinucleotide phosphate + hexACP c Hexanoyl-ACP (n-C6:0ACP)  (cytosol)
   Genes: Rv2857c or fabG1 or Rv1928c or Rv3530c or Rv0687 or Rv3549c or Rv0769 or inhA

339. h c+hexACP c+malACP c→3ooctACP c+ACP c+co2 c, EC 2.3.1.86
   h c H+ + malACP c Malonyl-[acyl-carrier protein] + hexACP c Hexanoyl-ACP (n-C6:0ACP) => co2 c CO2 CO2 + ACP c Acyl carrier protein + 3ooctACP c 3-Oxooctanoyl-[acyl-carrier protein]  (cytosol)
   Genes: kasA or kasB or mbtC or pks3 or pks15 or fabH

340. nadp c+3hbutACP c⇌actACP c+h c+nadph c
   nadp c Nicotinamide adenine dinucleotide phosphate + 3hbutACP c (R)-3-Hydroxybutanoyl-[acyl-carrier protein] <=> actACP c Acetoacetyl-ACP + h c H+ + nadph c Nicotinamide adenine dinucleotide phosphate - reduced  (cytosol)
   Genes: Rv0765c or Rv2857c or Rv3085 or Rv0945 or Rv0927c or Rv3530c or Rv2766c or Rv0484c or Rv1941 or Rv2509 or Rv3174 or Rv3559c or Rv1245c or Rv3502c or fabG1 or Rv1544 or Rv0687 or Rv0769 or Rv1714 or Rv2129c or Rv1144 or fabG2 or Rv1928c or Rv1865c or Rv3548c or Rv1050 or Rv3549c or Rv0148 or Rv2750 or fabG3

341. 3ocddec5eACP c+h c+nadph c→3hcddec5eACP c+nadp c, EC 1.1.1.100
   h c H+ + nadph c Nicotinamide adenine dinucleotide phosphate - reduced + 3ocddec5eACP c 3-oxo-cis-dodec-5-enoyl-[acyl-carrier protein] => nadp c Nicotinamide adenine dinucleotide phosphate + 3hcddec5eACP c (R)-3-hydroxy-cis-dodec-5-enoyl-[acyl-carrier protein]  (cytosol)
   Genes: Rv0765c or Rv2857c or Rv3502c or Rv0945 or fabG1 or Rv0927c or Rv3530c or Rv0687 or Rv2766c or Rv0769 or Rv1714 or Rv1144 or Rv0484c or fabG2 or Rv1941 or Rv1928c or Rv3548c or Rv3559c or Rv3549c or Rv0148 or Rv2750 or fabG3

342. acald c+h2o c+nadp c→ac c+2.0h c+nadph c, EC 1.2.1.5, 1.2.1.4
   acald c Acetaldehyde + nadp c Nicotinamide adenine dinucleotide phosphate + h2o c H2O H2O => ac c Acetate + 2 h c H+ + nadph c Nicotinamide adenine dinucleotide phosphate - reduced  (cytosol)
   Genes: Rv0223c or aldA or gabD2 or Rv0147

343. 4.0h c+h2o c+nadph c+co2 p+pq y→hco3 c+nadp c+4.0h p+pqh2 y
   4 h c H+ [cytosol] + nadph c Nicotinamide adenine dinucleotide phosphate - reduced [cytosol] + pq y Plastoquinone [cytochrome complex] + h2o c H2O H2O [cytosol] + co2 p CO2 CO2 [periplasm] => nadp c Nicotinamide adenine dinucleotide phosphate [cytosol] + 4 h p H+ [periplasm] + hco3 c Bicarbonate [cytosol] + pqh2 y Plastoquinol [cytochrome complex]

344. co2 c+h2o c⇌h c+hco3 c, EC 4.2.1.1
   co2 c CO2 CO2 + h2o c H2O H2O <=> h c H+ + hco3 c Bicarbonate  (cytosol)
   Genes: canB or canA

345. 4ppcys c+h c→co2 c+pan4p c, EC 4.1.1.36
   h c H+ + 4ppcys c N-((R)-4-Phosphopantothenoyl)-L-cysteine => pan4p c Pantetheine 4'-phosphate + co2 c CO2 CO2  (cytosol)
   Genes: dfp

346. h c+nadh c+tpalm2eACP c→nad c+palmACP c, EC 1.3.1.9
   h c H+ + nadh c Nicotinamide adenine dinucleotide - reduced + tpalm2eACP c Trans-Hexadec-2-enoyl-[acyl-carrier protein] => nad c Nicotinamide adenine dinucleotide + palmACP c Palmitoyl-ACP (n-C16:0ACP)  (cytosol)
   Genes: Rv3530c or Rv0769 or inhA

347. h2o c+nad c+bamppald c→ala B c+2.0h c+nadh c
   bamppald c Beta-Aminopropion aldehyde + nad c Nicotinamide adenine dinucleotide + h2o c H2O H2O => ala B c Beta-Alanine + 2 h c H+ + nadh c Nicotinamide adenine dinucleotide - reduced  (cytosol)
   Genes: mmsA or pcd or Rv0458 or Rv0223c or aldA or gabD2 or Rv0147

348. h c+ps140 c→co2 c+pe140 c
   h c H+ + ps140 c Phosphatidylserine (ditetradecanoyl, n-C14:0) => co2 c CO2 CO2 + pe140 c Phosphatidylethanolamine (ditetradecanoyl, n-C14:0)  (cytosol)
   Genes: psd

349. 23dhdp c+h c+nadph c→nadp c+thdp c, EC 1.3.1.26
   23dhdp c 2,3-Dihydrodipicolinate + h c H+ + nadph c Nicotinamide adenine dinucleotide phosphate - reduced => thdp c 2,3,4,5-Tetrahydrodipicolinate + nadp c Nicotinamide adenine dinucleotide phosphate  (cytosol)
   Genes: dapB

350. h c+nadh c+o2 c+2hyoxplac c→h2o c+nad c+hgentis c
   h c H+ + nadh c Nicotinamide adenine dinucleotide - reduced + 2hyoxplac c 2-Hydroxyphenylacetate + o2 c O2 O2 => nad c Nicotinamide adenine dinucleotide + hgentis c Homogentisate C8H7O4 + h2o c H2O H2O  (cytosol)

351. h2o c+nad c+histdnl c→h c+his L c+nadh c
   histdnl c L-Histidinal + nad c Nicotinamide adenine dinucleotide + h2o c H2O H2O => h c H+ + nadh c Nicotinamide adenine dinucleotide - reduced + his L c L-Histidine  (cytosol)
   Genes: hisD

352. 2dhp c+h c+nadph c→nadp c+pant R c, EC 1.1.1.169
   h c H+ + nadph c Nicotinamide adenine dinucleotide phosphate - reduced + 2dhp c 2-Dehydropantoate => nadp c Nicotinamide adenine dinucleotide phosphate + pant R c (R)-Pantoate  (cytosol)
   Genes: ilvC

353. h c+hpyr c+nadph c→glyc R c+nadp c, EC 1.1.1.79, 1.1.1.81
   h c H+ + nadph c Nicotinamide adenine dinucleotide phosphate - reduced + hpyr c Hydroxypyruvate => glyc R c (R)-Glycerate + nadp c Nicotinamide adenine dinucleotide phosphate  (cytosol)
   Genes: serA1

354. h c+udpglcur c→co2 c+udpxyl c, EC 4.1.1.35
   h c H+ + udpglcur c UDP-D-glucuronate => co2 c CO2 CO2 + udpxyl c UDP-D-xylose  (cytosol)
   Genes: galE1 or galE3 or Rv1106c or Rv3784 or gca or gmdA

355. 2.0h c+no3 c+2.0fdxrd c→h2o c+no2 c+2.0fdxo 2 2 c, EC 1.7.7.2
   2 h c H+ + 2 fdxrd c Reduced ferredoxin + no3 c Nitrate => no2 c Nitrite + h2o c H2O H2O + 2 fdxo 2 2 c Oxidized ferredoxin  (cytosol)
   Genes: Rv0197

356. 7.0h c+no2 c+6.0fdxrd c→2.0h2o c+nh3 c+6.0fdxo 2 2 c
   7 h c H+ + 6 fdxrd c Reduced ferredoxin + no2 c Nitrite => 2 h2o c H2O H2O + nh3 c Ammonia + 6 fdxo 2 2 c Oxidized ferredoxin  (cytosol)
   Genes: sirA

357. atp c+utp c+nh3 c→adp c+ctp c+h c+pi c
   utp c UTP C9H11N2O15P3 + atp c ATP C10H12N5O13P3 + nh3 c Ammonia => pi c Phosphate + adp c ADP C10H12N5O10P2 + h c H+ + ctp c CTP C9H12N3O14P3  (cytosol)
   Genes: pyrG

358. 4ppan c+ctp c+cys L c→4ppcys c+cmp c+h c+ppi c, EC 6.3.2.5
   4ppan c D-4'-Phosphopantothenate + ctp c CTP C9H12N3O14P3 + cys L c L-Cysteine => h c H+ + cmp c CMP C9H12N3O8P + ppi c Diphosphate + 4ppcys c N-((R)-4-Phosphopantothenoyl)-L-cysteine  (cytosol)
   Genes: dfp

359. h c+nadph c+copre6 c→nadp c+codhpre6 c, EC 1.3.1.54
   h c H+ + nadph c Nicotinamide adenine dinucleotide phosphate - reduced + copre6 c Cobalt-precorrin 6 => nadp c Nicotinamide adenine dinucleotide phosphate + codhpre6 c Cobalt-dihydro-precorrin 6  (cytosol)

360. 2.0amet c+codhpre6 c→2.0ahcys c+co2 c+h c+copre8 c, EC 2.1.1.132
   2 amet c S-Adenosyl-L-methionine + codhpre6 c Cobalt-dihydro-precorrin 6 => 2 ahcys c S-Adenosyl-L-homocysteine + h c H+ + co2 c CO2 CO2 + copre8 c Cobalt-precorrin 8  (cytosol)
   Genes: cobL

361. copre8 c⇌cobya c, EC 5.4.99.60
   copre8 c Cobalt-precorrin 8 <=> cobya c Cobyrinate  (cytosol)
   Genes: cobH

362. 2.0atp c+2.0gln L c+h2o c+cobya c→2.0adp c+2.0glu L c+h c+ppi c+co2dam c
   cobya c Cobyrinate + 2 atp c ATP C10H12N5O13P3 + h2o c H2O H2O + 2 gln L c L-Glutamine => 2 adp c ADP C10H12N5O10P2 + h c H+ + co2dam c Cob(II)yrinate a,c diamide + 2 glu L c L-Glutamate + ppi c Diphosphate  (cytosol)
   Genes: cobB

363. nadh c+2.0co2dam c→h c+nad c+2.0co1dam c
   nadh c Nicotinamide adenine dinucleotide - reduced + 2 co2dam c Cob(II)yrinate a,c diamide => 2 co1dam c Cob(I)yrinate a,c diamide + h c H+ + nad c Nicotinamide adenine dinucleotide  (cytosol)

364. atp c+h c+co1dam c→pppi c+adcobdam c, EC 2.5.1.17
   co1dam c Cob(I)yrinate a,c diamide + h c H+ + atp c ATP C10H12N5O13P3 => pppi c Inorganic triphosphate + adcobdam c Adenosyl cobyrinate diamide  (cytosol)
   Genes: cobO

365. atp c+cbl1 c+h c⇌adocbl c+pppi c, EC 2.5.1.17
   h c H+ + cbl1 c Cob(I)alamin + atp c ATP C10H12N5O13P3 <=> adocbl c Adenosylcobalamin + pppi c Inorganic triphosphate  (cytosol)
   Genes: cobO

366. gly c+h2o c+nad c←glx c+h c+nadh c+nh4 c
   h c H+ + nadh c Nicotinamide adenine dinucleotide - reduced + glx c Glyoxylate + nh4 c Ammonium => gly c Glycine + nad c Nicotinamide adenine dinucleotide + h2o c H2O H2O  (cytosol)
   Genes: ald

367. ser L c+thf c⇌gly c+h2o c+mlthf c, EC 2.1.2.1
   thf c 5,6,7,8-Tetrahydrofolate + ser L c L-Serine <=> gly c Glycine + mlthf c 5,10-Methylenetetrahydrofolate + h2o c H2O H2O  (cytosol)
   Genes: glyA1 or glyA2

368. gly c+nad c+thf c→co2 c+mlthf c+nadh c+nh4 c, EC 1.8.1.4, 1.4.4.2, 2.1.2.10
   gly c Glycine + nad c Nicotinamide adenine dinucleotide + thf c 5,6,7,8-Tetrahydrofolate => nadh c Nicotinamide adenine dinucleotide - reduced + co2 c CO2 CO2 + mlthf c 5,10-Methylenetetrahydrofolate + nh4 c Ammonium  (cytosol)

369. dump c+mlthf c→dhf c+dtmp c, EC 2.1.1.45
   mlthf c 5,10-Methylenetetrahydrofolate + dump c DUMP C9H11N2O8P => dtmp c DTMP C10H13N2O8P + dhf c 7,8-Dihydrofolate  (cytosol)
   Genes: thyX

370. mlthf c+nad c→methf c+nadh c, EC 1.5.1.15
   mlthf c 5,10-Methylenetetrahydrofolate + nad c Nicotinamide adenine dinucleotide => nadh c Nicotinamide adenine dinucleotide - reduced + methf c 5,10-Methenyltetrahydrofolate  (cytosol)
   Genes: Rv2509 or Rv3085 or Rv1928c or Rv1865c or Rv3174 or Rv1544 or Rv1050 or Rv1245c or Rv0769 or Rv2129c

371. 2.0fe3 c+nadh c⇌2.0fe2 c+h c+nad c
   nadh c Nicotinamide adenine dinucleotide - reduced + 2 fe3 c Iron (Fe3+) <=> h c H+ + nad c Nicotinamide adenine dinucleotide + 2 fe2 c Fe2+ mitochondria  (cytosol)

372. fe2 c+ppp9 c→2.0h c+pheme c, EC 4.99.1.1
   ppp9 c Protoporphyrin + fe2 c Fe2+ mitochondria => pheme c Protoheme C34H30FeN4O4 + 2 h c H+  (cytosol)
   Genes: hemZ

373. cbp c+orn c⇌citr L c+h c+pi c, EC 2.1.3.3
   orn c Ornithine + cbp c Carbamoyl phosphate <=> pi c Phosphate + h c H+ + citr L c L-Citrulline  (cytosol)
   Genes: argF or pyrB

374. asp L c+atp c+citr L c→amp c+argsuc c+h c+ppi c, EC 6.3.4.5
   citr L c L-Citrulline + asp L c L-Aspartate + atp c ATP C10H12N5O13P3 => amp c AMP C10H12N5O7P + argsuc c N(omega)-(L-Arginino)succinate + h c H+ + ppi c Diphosphate  (cytosol)
   Genes: argG

375. argsuc c⇌arg L c+fum c, EC 4.3.2.1
   argsuc c N(omega)-(L-Arginino)succinate <=> arg L c L-Arginine + fum c Fumarate  (cytosol)
   Genes: argH

376. arg L c+atp c+trnaarg c→amp c+argtrna c+ppi c, EC 6.1.1.19
   trnaarg c TRNA(Arg) + arg L c L-Arginine + atp c ATP C10H12N5O13P3 => amp c AMP C10H12N5O7P + argtrna c L-Arginyl-tRNA(Arg) + ppi c Diphosphate  (cytosol)
   Genes: argS

377. dcamp c⇌amp c+fum c, EC 4.3.2.2
   dcamp c N6-(1,2-Dicarboxyethyl)-AMP <=> amp c AMP C10H12N5O7P + fum c Fumarate  (cytosol)
   Genes: purB

378. dhor S c+fum c→orot c+succ c, EC 1.3.98.1
   fum c Fumarate + dhor S c (S)-Dihydroorotate => succ c Succinate + orot c Orotate C5H3N2O4  (cytosol)
   Genes: pyrD

379. succoa c+bzsucc c⇌succ c+bzsuccoa c, EC 2.8.3.15
   succoa c Succinyl-CoA + bzsucc c Benzylsuccinate <=> succ c Succinate + bzsuccoa c Benzylsuccinyl-CoA  (cytosol)
   Genes: Rv3272

380. atp c+coa c+succ c⇌adp c+pi c+succoa c, EC 6.2.1.5
   succ c Succinate + atp c ATP C10H12N5O13P3 + coa c Coenzyme A <=> pi c Phosphate + adp c ADP C10H12N5O10P2 + succoa c Succinyl-CoA  (cytosol)

381. atp c+gly c+pram c⇌adp c+gar c+h c+pi c, EC 6.3.4.13
   gly c Glycine + pram c 5-Phospho-beta-D-ribosylamine + atp c ATP C10H12N5O13P3 <=> pi c Phosphate + adp c ADP C10H12N5O10P2 + h c H+ + gar c N1-(5-Phospho-D-ribosyl)glycinamide  (cytosol)
   Genes: purD

382. atp c+for c+gar c→adp c+fgam c+h c+pi c
   for c Formate + gar c N1-(5-Phospho-D-ribosyl)glycinamide + atp c ATP C10H12N5O13P3 => pi c Phosphate + adp c ADP C10H12N5O10P2 + h c H+ + fgam c N2-Formyl-N1-(5-phospho-D-ribosyl)glycinamide  (cytosol)
   Genes: purK or purT

383. h c+2a3o4pob c→co2 c+3a2oprop c
   h c H+ + 2a3o4pob c 2-Amino-3-oxo-4-phosphonooxybutyrate => co2 c CO2 CO2 + 3a2oprop_c_3-Amino-2-oxopropyl phosphate  (cytosol)

384. 25drapp c+h c+h2o c→5apru c+nh4 c, EC 3.5.4.26
   h c H+ + 25drapp c 2,5-Diamino-6-(ribosylamino)-4-(3H)-pyrimidinone 5'-phosphate + h2o c H2O H2O => 5apru c 5-Amino-6-(5'-phosphoribosylamino)uracil + nh4 c Ammonium  (cytosol)
   Genes: ribG

385. 5apru c+h c+nadph c→5aprbu c+nadp c, EC 1.1.1.193
   h c H+ + nadph c Nicotinamide adenine dinucleotide phosphate - reduced + 5apru c 5-Amino-6-(5'-phosphoribosylamino)uracil => nadp c Nicotinamide adenine dinucleotide phosphate + 5aprbu c 5-Amino-6-(5'-phosphoribitylamino)uracil  (cytosol)
   Genes: ribG

386. 5aprbu c+h2o c→4r5au c+pi c, EC 3.1.3.104
   5aprbu c 5-Amino-6-(5'-phosphoribitylamino)uracil + h2o c H2O H2O => pi c Phosphate + 4r5au c 4-(1-D-Ribitylamino)-5-aminouracil  (cytosol)

387. 4r5au c+db4p c→dmlz c+2.0h2o c+pi c, EC 2.5.1.78, 2.5.1.9
   db4p c 3,4-dihydroxy-2-butanone 4-phosphate + 4r5au c 4-(1-D-Ribitylamino)-5-aminouracil => pi c Phosphate + dmlz c 6,7-Dimethyl-8-(1-D-ribityl)lumazine + 2 h2o c H2O H2O  (cytosol)

388. 2.0dmlz c→4r5au c+ribflv c, EC 2.5.1.9
   2 dmlz c 6,7-Dimethyl-8-(1-D-ribityl)lumazine => ribflv c Riboflavin C17H20N4O6 + 4r5au c 4-(1-D-Ribitylamino)-5-aminouracil  (cytosol)
   Genes: ribC

389. atp c+ribflv c→adp c+fmn c+h c, EC 2.7.1.26
   ribflv c Riboflavin C17H20N4O6 + atp c ATP C10H12N5O13P3 => adp c ADP C10H12N5O10P2 + h c H+ + fmn c FMN C17H19N4O9P  (cytosol)
   Genes: ribF

390. 26dap M c+h c→co2 c+lys L c, EC 4.1.1.20
   h c H+ + 26dap M c Meso-2,6-Diaminoheptanedioate => co2 c CO2 CO2 + lys L c L-Lysine  (cytosol)
   Genes: lysA

391. atp c+lys L c+trnalys c→amp c+lystrna c+ppi c, EC 6.1.1.6
   trnalys c TRNA(Lys) + lys L c L-Lysine + atp c ATP C10H12N5O13P3 => amp c AMP C10H12N5O7P + ppi c Diphosphate + lystrna c L-Lysine-tRNA (Lys)  (cytosol)
   Genes: lysS

392. atp c+h c+this c→ppi c+athis c
   h c H+ + this c Thiamine biosynthesis intermediate 1 + atp c ATP C10H12N5O13P3 => athis c Thiamine biosynthesis intermediate 4 + ppi c Diphosphate  (cytosol)

393. iscssh c+nadph c+athis c→amp c+nadp c+iscsh c+thissh c
   athis c Thiamine biosynthesis intermediate 4 + iscssh c IscS with bound sulfur + nadph c Nicotinamide adenine dinucleotide phosphate - reduced => amp c AMP C10H12N5O7P + nadp c Nicotinamide adenine dinucleotide phosphate + thissh c Thiamine biosynthesis intermediate 5 + iscsh c Thiamine biosynthesis intermediate 2  (cytosol)

394. cys L c+iscsh c→ala L c+h c+iscssh c
   cys L c L-Cysteine + iscsh c Thiamine biosynthesis intermediate 2 => h c H+ + iscssh c IscS with bound sulfur + ala L c L-Alanine  (cytosol)

395. akg c+ala L c⇌glu L c+pyr c, EC 2.6.1.2
   akg c 2-Oxoglutarate + ala L c L-Alanine <=> glu L c L-Glutamate + pyr c Pyruvate  (cytosol)
   Genes: serC

396. glu D c⇌glu L c, EC 5.1.1.3
   glu D c D-Glutamate <=> glu L c L-Glutamate  (cytosol)
   Genes: murI

397. accoa c+glu L c→acglu c+coa c+h c, EC 2.3.1.1
   accoa c Acetyl-CoA + glu L c L-Glutamate => acglu c N-Acetyl-L-glutamate + h c H+ + coa c Coenzyme A  (cytosol)
   Genes: argJ

398. acglu c+atp c→acg5p c+adp c, EC 2.7.2.8
   acglu c N-Acetyl-L-glutamate + atp c ATP C10H12N5O13P3 => adp c ADP C10H12N5O10P2 + acg5p c N-Acetyl-L-glutamyl 5-phosphate  (cytosol)
   Genes: argB

399. acorn c+glu L c⇌acglu c+orn c, EC 2.3.1.35
   glu L c L-Glutamate + acorn c N2-Acetyl-L-ornithine <=> acglu c N-Acetyl-L-glutamate + orn c Ornithine  (cytosol)
   Genes: argJ

400. 4hbz c+atp c+coa c→amp c+ppi c+4hbzcoa c, EC 6.2.1.27
   4hbz c 4-Hydroxybenzoate + atp c ATP C10H12N5O13P3 + coa c Coenzyme A => amp c AMP C10H12N5O7P + ppi c Diphosphate + 4hbzcoa c 4 hydroxybenoyl CoA C28H36N7O18P3S  (cytosol)
   Genes: fadD7 or fadD6 or fadD4 or fadD17 or fadD1 or fadD19 or fadD2 or mbtA or fadD14 or fadD8 or fadD3 or fadD5 or acs or fadD35 or fadD13

401. accoa c+ddcacoa c⇌3otdcoa c+coa c, EC 2.3.1.9, 2.3.1.16
   accoa c Acetyl-CoA + ddcacoa c Dodecanoyl-CoA (n-C12:0CoA) <=> 3otdcoa c 3-Oxotetradecanoyl-CoA + coa c Coenzyme A  (cytosol)
   Genes: ltp1 or fadA6 or fadA5 or Rv0859 or fadA4 or fadA2 or fadA3

402. 3otdcoa c+h c+nadh c⇌3htdcoa c+nad c, EC 1.1.1.211, 1.1.1.35
   h c H+ + nadh c Nicotinamide adenine dinucleotide - reduced + 3otdcoa c 3-Oxotetradecanoyl-CoA <=> nad c Nicotinamide adenine dinucleotide + 3htdcoa c (S)-3-Hydroxytetradecanoyl-CoA  (cytosol)
   Genes: fadB2 or fadB3